Streptococcus_37 (cgj-tang/MAMBO_MCMC_run): Pyrimidine metabolism
Organism: an organism or community that the file does not name
48 reactions and 38 genes.
The model file names no subsystems; reactions are grouped by the subsystem or pathway that their identifiers have in BiGG, VMH, KEGG or MetaCyc, so a group may be only a fragment of its pathway.

reaction | equation | compartment | EC | gene rule | PMID
rxn00369_c0: GTP:cytidine 5'-phosphotransferase | GTP + Cytidine ⇌ GDP + CMP | cytosol_0 | 2.7.1.-, 2.7.1.48 | kb|g.3258.peg.1540 | -
rxn01648_c0: Cytidine:orthophosphate alpha-D-ribosyltransferase | Phosphate + H+ + Cytidine ⇌ Cytosine + Ribose 1-phosphate | cytosol_0 | 2.4.2.2 | kb|g.3258.peg.1022 | -
rxn01366_c0: Uridine:orthophosphate ribosyltransferase | Phosphate + H+ + Uridine ⇌ Uracil + Ribose 1-phosphate | cytosol_0 | 2.4.2.2, 2.4.2.3 | ((kb|g.3258.peg.1157) or (kb|g.3258.peg.575) or (kb|g.3258.peg.43)) or (kb|g.3258.peg.1022) | -
rxn00711_c0: UMP:pyrophosphate phosphoribosyltransferase | Uracil + PRPP → PPi + UMP | cytosol_0 | 2.4.2.9 | (kb|g.3258.peg.1923) and (kb|g.3258.peg.1923) | -
rxn01674_c0: dCTP:uridine 5'-phosphotransferase | Uridine + dCTP ⇌ UMP + dCDP | cytosol_0 | 2.7.1.48 | kb|g.3258.peg.1540 | -
rxn01370_c0: dGTP:uridine 5'-phosphotransferase | dGTP + Uridine ⇌ UMP + dGDP | cytosol_0 | 2.7.1.48 | kb|g.3258.peg.1540 | -
rxn01516_c0: dTTP:uridine 5'-phosphotransferase | Uridine + TTP ⇌ UMP + dTDP | cytosol_0 | 2.7.1.48 | kb|g.3258.peg.1540 | -
rxn00715_c0: ITP:uridine 5'-phosphotransferase | ITP + Uridine ⇌ IDP + UMP | cytosol_0 | 2.7.1.48 | kb|g.3258.peg.1540 | -
rxn00707_c0: ITP:cytidine 5'-phosphotransferase | ITP + Cytidine ⇌ CMP + IDP | cytosol_0 | 2.7.1.48 | kb|g.3258.peg.872 | -
rxn00712_c0: UTP:uridine 5'-phosphotransferase | UTP + Uridine ⇌ UDP + UMP | cytosol_0 | 2.7.1.48 | kb|g.3258.peg.1540 | -
rxn01679_c0: dUTP:uridine 5'-phosphotransferase | Uridine + dUTP ⇌ UMP + dUDP | cytosol_0 | 2.7.1.48 | kb|g.3258.peg.1540 | -
rxn01129_c0: dATP:uridine 5'-phosphotransferase | dATP + Uridine ⇌ UMP + dADP | cytosol_0 | 2.7.1.48 | kb|g.3258.peg.1540 | -
rxn00119_c0: ATP:nucleoside-phosphate phosphotransferase | ATP + UMP ⇌ ADP + UDP | cytosol_0 | 2.7.4.14, 2.7.4.22, 2.7.4.4 | kb|g.3258.peg.1690 | -
rxn00709_c0: ATP:uridine 5'-phosphotransferase | ATP + Uridine ⇌ ADP + UMP | cytosol_0 | 2.7.1.48 | kb|g.3258.peg.1540 | -
rxn00713_c0: GTP:uridine 5'-phosphotransferase | GTP + Uridine ⇌ GDP + UMP | cytosol_0 | 2.7.1.48 | kb|g.3258.peg.1540 | -
rxn01128_c0: dATP:cytidine 5'-phosphotransferase | dATP + Cytidine ⇌ CMP + dADP | cytosol_0 | 2.7.1.48 | kb|g.3258.peg.1540 | -
rxn01706_c0: dUTP:cytidine 5'-phosphotransferase | dUTP + Cytidine ⇌ CMP + dUDP | cytosol_0 | 2.7.1.48 | kb|g.3258.peg.1540 | -
rxn01517_c0: ATP:dTMP phosphotransferase | ATP + dUMP ⇌ ADP + dUDP | cytosol_0 | 2.7.4.4, 2.7.4.9 | kb|g.3258.peg.1690 | -
rxn01515_c0: dTTP:cytidine 5'-phosphotransferase | TTP + Cytidine ⇌ CMP + dTDP | cytosol_0 | 2.7.1.48 | kb|g.3258.peg.1540 | -
rxn01513_c0: ATP:dTMP phosphotransferase | ATP + dTMP ⇌ ADP + dTDP | cytosol_0 | 2.7.4.12, 2.7.4.13, 2.7.4.9 | kb|g.3258.peg.1153 | -
rxn01510_c0: dGTP:cytidine 5'-phosphotransferase | dGTP + Cytidine ⇌ CMP + dGDP | cytosol_0 | 2.7.1.48 | kb|g.3258.peg.1540 | -
rxn01219_c0: ATP:CMP phosphotransferase | ATP + dCMP ⇌ ADP + dCDP | cytosol_0 | 2.7.4.14, 2.7.4.25 | kb|g.3258.peg.872 | -
rxn01705_c0: dCTP:cytidine 5'-phosphotransferase | dCTP + Cytidine ⇌ CMP + dCDP | cytosol_0 | 2.7.1.48 | kb|g.3258.peg.1540 | -
rxn00776_c0: Uracil hydro-lyase (adding D-ribose 5-phosphate) | Uracil + ribose-5-phosphate → H2O + Pseudouridine 5'-phosphate | cytosol_0 | 3.2.-.-, 4.2.1.70 | ((kb|g.3258.peg.165) and (kb|g.3258.peg.667)) or unknown genes and ((kb|g.3258.peg.938) or (kb|g.3258.peg.675)) and (kb|g.3258.peg.1758) and unknown gene and (kb|g.3258.peg.1880)) | -
rxn01799_c0: deoxyuridine:orthophosphate 2-deoxy-D-ribosyltransferase | Phosphate + H+ + Deoxyuridine ⇌ Uracil + deoxyribose-1-phosphate | cytosol_0 | 2.4.2.1, 2.4.2.23, 2.4.2.3 | (kb|g.3258.peg.1022) or ((kb|g.3258.peg.1525) or (kb|g.3258.peg.1487)) | -
rxn01143_c0: ATP:thymidine 5'-phosphotransferase | ATP + Thymidine ⇌ ADP + dTMP | cytosol_0 | 2.7.1.21 | kb|g.3258.peg.1459 | -
rxn01368_c0: Cytidine aminohydrolase | H2O + H+ + Cytidine → NH3 + Uridine | cytosol_0 | 3.5.4.5 | kb|g.3258.peg.1233 | -
rxn00410_c0: UTP:ammonia ligase(ADP-forming) | ATP + NH3 + UTP ⇌ ADP + Phosphate + CTP + 2 H+ | cytosol_0 | 6.3.4.2 | kb|g.3258.peg.47 | -
rxn05235_c0: Ribonucleotide reductase: CTP | CTP + trdrd → H2O + dCTP + trdox | cytosol_0 | 1.17.4.2 | kb|g.3258.peg.659 | -
rxn05289_c0: TRDR | NADPH + H+ + trdox ⇌ NADP + trdrd | cytosol_0 | 1.6.4.5, 1.8.1.9 | (kb|g.3258.peg.229) or (kb|g.3258.peg.715) | -
rxn05236_c0: Ribonucleotide reductase: UTP | UTP + trdrd → H2O + dUTP + trdox | cytosol_0 | 1.17.4.2 | kb|g.3258.peg.659 | -
rxn01519_c0: dUTP nucleotidohydrolase | H2O + dUTP → PPi + dUMP | cytosol_0 | 3.6.1.19, 3.6.1.23 | kb|g.3258.peg.619 | -
rxn01518_c0: ATP:deoxyuridine 5'-phosphotransferase | ATP + Deoxyuridine ⇌ ADP + dUMP | cytosol_0 | 2.7.1.21 | kb|g.3258.peg.1459 | -
rxn01520_c0: 5,10-Methylenetetrahydrofolate:dUMP C-methyltransferase | 5-10-Methylenetetrahydrofolate + dUMP → dTMP + Dihydrofolate | cytosol_0 | 2.1.1.45 | kb|g.3258.peg.1021 | -
rxn06076_c0: 2'-Deoxycytidine diphosphate:oxidized-thioredoxin 2'-oxidoreductase | CDP + trdrd → H2O + dCDP + trdox | cytosol_0 | 1.17.4.1 | (kb|g.3258.peg.928) and (kb|g.3258.peg.324) and (kb|g.3258.peg.996) | -
rxn06075_c0: 2'-Deoxyuridine 5'-diphosphate:oxidized-thioredoxin | UDP + trdrd → H2O + dUDP + trdox | cytosol_0 | 1.17.4.1 | (kb|g.3258.peg.928) and (kb|g.3258.peg.324) and (kb|g.3258.peg.996) | -
rxn01360_c0: (S)-Dihydroorotate:oxygen oxidoreductase | O2 + S-Dihydroorotate → H2O2 + Orotate | cytosol_0 | 1.3.3.1, 1.3.98.1 | (kb|g.3258.peg.1795) and ((kb|g.3258.peg.134) or (kb|g.3258.peg.1609)) | -
rxn01362_c0: Orotidine-5'-phosphate:pyrophosphate phosphoribosyltransferase | PRPP + Orotate → PPi + Orotidylic acid | cytosol_0 | 2.4.2.10 | kb|g.3258.peg.1942 | -
rxn00710_c0: Orotidine-5'-phosphate carboxy-lyase | H+ + Orotidylic acid → CO2 + UMP | cytosol_0 | 4.1.1.23 | kb|g.3258.peg.1118 | -
rxn00364_c0: ATP:CMP phosphotransferase | ATP + CMP ⇌ ADP + CDP | cytosol_0 | 2.7.4.14, 2.7.4.25 | kb|g.3258.peg.872 | -
rxn01465_c0: (S)-Dihydroorotate amidohydrolase | H2O + S-Dihydroorotate ⇌ H+ + N-Carbamoyl-L-aspartate | cytosol_0 | 3.5.2.3 | kb|g.3258.peg.1547 | -
rxn01800_c0: Deoxycytidine aminohydrolase | H2O + H+ + Deoxycytidine → NH3 + Deoxyuridine | cytosol_0 | 3.5.4.14, 3.5.4.5 | kb|g.3258.peg.1233 | -
rxn00414_c0: Carbon-dioxide:L-glutamine amido-ligase (ADP-forming, | H2O + 2 ATP + L-Glutamine + H2CO3 → 2 ADP + Phosphate + L-Glutamate + H+ + Carbamoylphosphate | cytosol_0 | 6.3.5.5 | (kb|g.3258.peg.1911) and (kb|g.3258.peg.1667) | -
rxn01018_c0: Carbamoyl-phosphate:L-aspartate carbamoyltransferase | L-Aspartate + Carbamoylphosphate → Phosphate + 2 H+ + N-Carbamoyl-L-aspartate | cytosol_0 | 2.1.3.2 | kb|g.3258.peg.1166 | -
rxn01217_c0: dCMP aminohydrolase | H2O + H+ + dCMP → NH3 + dUMP | cytosol_0 | 3.5.4.12 | kb|g.3258.peg.545 | -
rxn00368_c0: UTP:cytidine 5'-phosphotransferase | UTP + Cytidine ⇌ UDP + CMP | cytosol_0 | 2.7.1.48 | kb|g.3258.peg.1540 | -
rxn00365_c0: ATP:cytidine 5'-phosphotransferase | ATP + Cytidine ⇌ ADP + CMP | cytosol_0 | 2.7.1.-, 2.7.1.213, 2.7.1.48 | kb|g.3258.peg.1540 | -
rxn00412_c0: UTP:ammonia ligase(ADP-forming) | H2O + ATP + L-Glutamine + UTP → ADP + Phosphate + L-Glutamate + CTP + 2 H+ | cytosol_0 | 6.3.4.2 | kb|g.3258.peg.47 | -

Genes: kb|g.3258.peg.1540, kb|g.3258.peg.1166, kb|g.3258.peg.1459, kb|g.3258.peg.1118, kb|g.3258.peg.1022, kb|g.3258.peg.619, kb|g.3258.peg.1233, kb|g.3258.peg.872, kb|g.3258.peg.47, kb|g.3258.peg.1923, kb|g.3258.peg.659, kb|g.3258.peg.165, kb|g.3258.peg.667, kb|g.3258.peg.938, kb|g.3258.peg.675, kb|g.3258.peg.1758, kb|g.3258.peg.1880, kb|g.3258.peg.1795, kb|g.3258.peg.134, kb|g.3258.peg.1609, kb|g.3258.peg.1153, kb|g.3258.peg.1021, kb|g.3258.peg.1547, kb|g.3258.peg.928, kb|g.3258.peg.324, kb|g.3258.peg.996, kb|g.3258.peg.1911, kb|g.3258.peg.1667, kb|g.3258.peg.545, kb|g.3258.peg.1157, kb|g.3258.peg.575, kb|g.3258.peg.43, kb|g.3258.peg.1690, kb|g.3258.peg.229, kb|g.3258.peg.715, kb|g.3258.peg.1942, kb|g.3258.peg.1525, kb|g.3258.peg.1487